beta-Lactam resistance - Dysgonomonas sp. HDW5B
KEGG pathway dyh01501
Organism: Dysgonomonas sp. HDW5B (Prokaryotes > Bacteria > Bacteroidota > Dysgonomonas)
Projected from a reference pathway through KEGG orthologs, so not all of it need apply to this organism.
Only part of this genome's gene assignments is listed here.
Class: Human Diseases > Drug resistance: antimicrobial

The beta-lactam antibiotics are the most widely used group of antibiotics, which exert their effect by interfering with the structural crosslinking of peptidoglycans in bacterial cell walls. Over the past decades, a rapid increase in the number of beta-lactam-resistant clinical isolates is observed. Bacterial resistance to beta-lactam antibiotics can be achieved by any of the following strategies: producing inactivating enzymes called beta-lactamases, altering the beta-lactam targets of penicillin-binding proteins (PBPs), reducing transport of beta-lactams into the periplasmic space via changes in porins, and using the mechanisms for exclusion of beta-lactams by way of efflux pumps. Resistance may result from intrinsic properties of organisms, through gene mutations, and through plasmid- and transposon-specified genes.

Interactions and regulation (reference wiring, genes placed by orthology)
- bla inhibits beta-Lactam antibiotics.
- beta-Lactam antibiotics inhibits G7051_04560 [mrcA]/G7051_10490 [mrcA], mrdA and G7051_04040 [ftsI].

Genes
- G7051_04040: transpeptidase family protein [K03587; EC 3.4.16.4]
- G7051_04560: penicillin-binding protein [K05366; EC 2.4.99.28, 3.4.16.4]
- G7051_10490: penicillin-binding protein [K05366; EC 2.4.99.28, 3.4.16.4]
- mrdA (G7051_16075): penicillin-binding protein 2 [K05515; EC 3.4.16.4]
- bla (G7051_15055): class A beta-lactamase, subclass A2 [K17836; EC 3.5.2.6]
- bla (G7051_04840): subclass B1 metallo-beta-lactamase [K17837; EC 3.5.2.6]

Modules complete in this genome
- beta-Lactam resistance, Bla system (M00627)
